One subsystem of Path2Models BMID000000140926, a genome-scale metabolic model of Geobacter metallireducens (strain GS-15 / ATCC 53774 / DSM 7210): 27 reactions and 51 genes.
The model assigns no subsystems; reactions are grouped by the KEGG pathway of their KEGG reaction, so a group may be only a fragment of its pathway. Arrows are two-way because the pipeline did not curate directions.

reaction | equation | compartment | EC | gene rule | PMID
isocitrate hydro-lyase (cis-aconitate-forming) | H2O + cis-aconitate(3-) <-> isocitrate(3-) | intracellular | 4.2.1.3 | Gmet_1016 or Gmet_1912 or Gmet_2763 | -
citrate hydro-lyase (cis-aconitate-forming) | H2O + cis-aconitate(3-) <-> citrate | intracellular | 4.2.1.3, 4.2.1.4 | Gmet_1016 or Gmet_1912 or Gmet_2763 or MetaCyc_GHNY_1024_MONOMER or MetaCyc_GHNY_1948_MONOMER or MetaCyc_GHNY_2801_MONOMER | -
acetyl-CoA:oxaloacetate C-acetyltransferase (thioester-hydrolysing) | H2O + acetyl-CoA(4-) + oxaloacetate <-> H(+) + CoA + citrate | intracellular | 2.3.3.1, 2.3.3.3, 4.1.3.7 | Gmet_1124 or Gmet_2689 or MetaCyc_GHNY_1133_MONOMER or MetaCyc_GHNY_2727_MONOMER | -
Acetyl-CoA:acetyl-CoA C-acetyltransferase | CoA + acetoacetyl-CoA(4-) <-> 2 acetyl-CoA(4-) | intracellular | 2.3.1.16, 2.3.1.9 | Gmet_1719 or Gmet_2074 or Gmet_2197 or Gmet_2213 or Gmet_2268 or Gmet_3302 | -
acetyl-CoA:glyoxylate C-acetyltransferase (thioester-hydrolysing, carboxymethyl-forming) | H2O + acetyl-CoA(4-) + glyoxylate <-> H(+) + CoA + (S)-malate | intracellular | 2.3.3.9, 4.1.3.2 | - | -
(S)-malate:NAD+ oxidoreductase | H(+) + NADH(2-) + oxaloacetate <-> NAD(+) + (S)-malate | intracellular | 1.1.1.299, 1.1.1.37, 1.1.1.38 | Gmet_1360 or MetaCyc_GHNY_1380_MONOMER | -
D-Glycerate:NAD+ 2-oxidoreductase | H(+) + NADH(2-) + 3-hydroxypyruvate <-> D-glycerate + NAD(+) | intracellular | 1.1.1.26, 1.1.1.29, 1.1.1.79, 1.1.1.81 | Gmet_2695 or MetaCyc_GHNY_2733_MONOMER | -
D-Glycerate:NADP+ 2-oxidoreductase | H(+) + 3-hydroxypyruvate + NADPH <-> D-glycerate + NADP(+) | intracellular | 1.1.1.79, 1.1.1.81, 1.1.1.92 | Gmet_2695 | -
glycolate:NADP+ oxidoreductase | H(+) + NADPH + glyoxylate <-> glycolate + NADP(+) | intracellular | 1.1.1.26, 1.1.1.79 | Gmet_2695 or Gmet_3245 or Gmet_3246 | -
Glycolate:oxygen 2-oxidoreductase | hydrogen peroxide + glyoxylate <-> glycolate + dioxygen | intracellular | 1.1.3.-, 1.1.3.15 | Gmet_3245 or Gmet_3246 or Gmet_2695 or MetaCyc_GHNY_451_MONOMER | -
2-Phosphoglycolate phosphohydrolase | H2O + 2-phosphonatoglycolate(3-) <-> glycolate + phosphate | intracellular | 3.1.3.18 | Gmet_2112 or Gmet_2290 | -
Glycolate:NAD+ oxidoreductase | H(+) + NADH(2-) + glyoxylate <-> glycolate + NAD(+) | intracellular | 1.1.1.26, 1.1.1.29, 1.1.1.79 | Gmet_2695 or Gmet_3245 or Gmet_3246 | -
glycolate:acceptor 2-oxidoreductase | AH2 + glyoxylate <-> glycolate + an oxidized electron acceptor | intracellular | 1.1.99.14 | Gmet_2695 or Gmet_3245 or Gmet_3246 or MetaCyc_GHNY_451_MONOMER | -
Formate:NAD+ oxidoreductase | formate + NAD(+) <-> NADH(2-) + CO(2) | intracellular | 1.2.1.2 | Gmet_1059 or Gmet_1060 or Gmet_3023 or MetaCyc_GHNY_1071_MONOMER or MetaCyc_GHNY_2114_MONOMER or MetaCyc_GHNY_1068_MONOMER or MetaCyc_GHNY_1069_MONOMER | -
glycine synthase | glycine + (6S)-5,6,7,8-tetrahydrofolate + NAD(+) <-> NADH(2-) + CO(2) + NH4(+) + (6R)-5,10-methylenetetrahydrofolate | intracellular | 1.4.4.2, 1.8.1.4, 2.1.2.10 | Gmet_0985 or Gmet_3154 or Gmet_3155 or MetaCyc_GHNY_2802_MONOMER | -
Formate:ferricytochrome-b1 oxidoreductase | H(+) + CO(2) + ferrocytochrome b1 <-> formate + ferricytochrome b1 | intracellular | 1.2.2.1 | MetaCyc_GHNY_1071_MONOMER or MetaCyc_GHNY_2114_MONOMER | -
N-Formyl-L-kynurenine amidohydrolase | H(+) + L-kynurenine zwitterion + formate <-> N-formyl-L-kynurenine zwitterion + H2O | intracellular | 3.5.1.9 | Gmet_0042 | -
10-Formyltetrahydrofolate amidohydrolase | H2O + 10-formyltetrahydrofolate(2-) <-> H(+) + formate + (6S)-5,6,7,8-tetrahydrofolate | intracellular | 3.5.1.10 | - | -
N-Formyl-L-methionine amidohydrolase | H2O + N-formyl-L-methioninate <-> formate + L-methionine zwitterion | intracellular | 3.5.1.31 | MetaCyc_GHNY_3609_MONOMER | -
5,10-Methylenetetrahydrofolate:glycine hydroxymethyltransferase | (6R)-5,10-methylenetetrahydrofolate + H2O + glycine <-> L-serine + (6S)-5,6,7,8-tetrahydrofolate | intracellular | 2.1.2.1 | Gmet_1605 or Gmet_3155 or MetaCyc_GHNY_1630_MONOMER | -
L-Serine:glyoxylate aminotransferase | L-serine + glyoxylate <-> glycine + 3-hydroxypyruvate | intracellular | 2.6.1.45 | Gmet_1605 | -
L-Glutamate:ammonia ligase (ADP-forming) | H(+) + L-glutamine zwitterion + ADP + phosphate <-> NH4(+) + ATP + L-glutamate | intracellular | 6.3.1.2 | Gmet_1352 or MetaCyc_GHNY_1370_MONOMER | -
L-glutamate:ferredoxin oxidoreductase (transaminating) | 2 H(+) + 2 reduced ferredoxin + 2-oxoglutarate + L-glutamine zwitterion <-> 2 oxidized ferredoxin + 2 L-glutamate | intracellular | 1.4.7.1 | MetaCyc_GHNY_148_MONOMER | -
(R)-Methylmalonyl-CoA CoA-carbonylmutase | succinyl-CoA(5-) <-> (R)-methylmalonyl-CoA(5-) | intracellular | 5.4.99.2 | Gmet_1574 or Gmet_1722 or Gmet_3251 | -
Methylmalonyl-CoA epimerase | (R)-methylmalonyl-CoA(5-) <-> (S)-methylmalonyl-CoA(5-) | intracellular | 5.1.99.1 | Gmet_2237 or Gmet_3253 | -
(3R)-3-Hydroxybutanoyl-CoA hydro-lyase | H2O + crotonoyl-CoA(4-) <-> (R)-3-hydroxybutanoyl-CoA(4-) | intracellular | 1.1.1.36, 4.2.1.55 | Gmet_1716 or Gmet_2212 or MetaCyc_GHNY_1743_MONOMER | -
(2S)-ethylmalonyl-CoA epimerase | (2S)-ethylmalonyl-CoA <-> (S)-ethylmalonyl-CoA | intracellular | 5.1.99.1 | Gmet_2237 or Gmet_3253 | -

Subsystem: Glyoxylate and dicarboxylate metabolism